sucrosedegradationI in an organism or community that the file does not name
Subsystem of PlantCoreMetabolism v1.3.0 (NAMlab/PlantEd), a genome-scale metabolic model of an organism or community that the file does not name. It holds 3 reactions.

reaction | equation | compartment | EC | gene rule | PMID
FRUCTOKINASE_RXN_c_root: FRUCTOKINASE-RXN:Fructokinase | FRU + ATP → 0.85 H+ + FRUCTOSE-6P + ADP | cytoplasm | 2.7.1.4 | - | -
FRUCTOKINASE_RXN_c_stem: FRUCTOKINASE-RXN:Fructokinase | FRU + ATP → 0.85 H+ + FRUCTOSE-6P + ADP | cytoplasm | 2.7.1.4 | - | -
FRUCTOKINASE_RXN_c_leaf: FRUCTOKINASE-RXN:Fructokinase | FRU + ATP → 0.85 H+ + FRUCTOSE-6P + ADP | cytoplasm | 2.7.1.4 | - | -